Aromatic Compound degradation in an organism or community that the file does not name
Subsystem of gapfilled (petemeng/metagenomics-best-practices), a genome-scale metabolic model of an organism or community that the file does not name. It holds 3 reactions.
The model file names no subsystems; reactions are grouped by the subsystem or pathway that their identifiers have in BiGG, VMH, KEGG or MetaCyc, so a group may be only a fragment of its pathway.

- CoA + 4 H+ + O-Succinylbenzoyl-CoA <=> Benzoyl-CoA + Succinyl-CoA in the cytosol. Benzoylsuccinyl-CoA thiolase, no gene assigned.
- Benzaldehyde + H2O + NAD+ <=> Benzoate + 2 H+ + NADH in the cytosol. Benzaldehyde dehydrogenase (EC 1.2.1.28, 1.2.1.29), no gene assigned.
- ATP + Benzoate + CoA + 4 H+ => AMP + Benzoyl-CoA + Diphosphate in the cytosol. Benzoate CoA ligase (EC 6.2.1.25), no gene assigned.